One subsystem of Path2Models BMID000000141468, a genome-scale metabolic model of Caenorhabditis elegans: 4 reactions and 5 genes.
The model assigns no subsystems; reactions are grouped by the KEGG pathway of their KEGG reaction, so a group may be only a fragment of its pathway. Arrows are two-way because the pipeline did not curate directions.

- dTDP-4-dehydro-6-deoxy-L-mannose(2-) ⇌ dTDP-4-dehydro-6-deoxy-alpha-D-glucose in the intracellular. dTDP-4-dehydro-6-deoxy-D-glucose 3,5-epimerase (EC 5.1.3.13), encoded by CELE_C14F11_6.
- H2O + dTDP-4-dehydro-6-deoxy-alpha-D-glucose ⇌ dTDP-alpha-D-glucose in the intracellular. dTDPglucose 4,6-hydro-lyase (EC 4.2.1.46), encoded by CELE_F53B1_4.
- beta-D-glucose 6-phosphate(2-) ⇌ 1D-myo-inositol 3-phosphate(2-) in the intracellular. 1D-myo-inositol-3-phosphate lyase (isomerizing) (EC 5.5.1.4), encoded by CELE_VF13D12L_1.
- H2O + 1D-myo-inositol 3-phosphate(2-) ⇌ myo-inositol + phosphate in the intracellular. 1D-myo-Inositol 3-phosphate phosphohydrolase (EC 3.1.3.25), encoded by CELE_F13G3_5 or CELE_Y6B3B_5.

Genes: CELE_F53B1_4, CELE_C14F11_6, CELE_VF13D12L_1, CELE_F13G3_5, CELE_Y6B3B_5

Subsystem: Streptomycin biosynthesis